One subsystem of AGORA2 Tyzzerella nov ERR171258, a genome-scale metabolic model of Tyzzerella nov ERR171258, version 2.01: 13 reactions and 9 genes.

1. 4-amino-4-deoxychorismate synthase, EC 2.6.1.85
   chorismate + L-glutamine => 4-amino-4-deoxychorismate + L-glutamate  (cytosol)
   Genes: ERR171258.contigs.RAST.CDS.1416
   MetaNetX MNXR30623

2. dihydrofolate synthase, EC 6.3.2.12
   ATP + Dihydropteroate + L-glutamate => ADP + 7,8-Dihydrofolate + H+ + phosphate  (cytosol)
   Genes: ERR171258.contigs.RAST.CDS.1175 and ERR171258.contigs.RAST.CDS.1175
   MetaNetX MNXR32670

3. dihydrofolate reductase, EC 1.5.1.3
   7,8-Dihydrofolate + NADP+ <=> Folate + NADPH  (cytosol)
   Genes: ERR171258.contigs.RAST.CDS.1018
   MetaNetX MNXR2269

4. Dihydrofolate Reductase, EC 1.5.1.3
   7,8-Dihydrofolate + H+ + NADPH <=> NADP+ + 5,6,7,8-Tetrahydrofolate  (cytosol)
   Genes: ERR171258.contigs.RAST.CDS.1018
   Rhea 15012; KEGG R00939; MetaNetX MNXR97401

5. TetrahydrofolateL-glutamate gamma-ligase (ADP-forming), EC 6.3.2.17
   ATP + L-glutamate + 5,6,7,8-Tetrahydrofolate => ADP + H+ + phosphate + Tetrahydrofolyl-[Glu](2)  (cytosol)
   Genes: ERR171258.contigs.RAST.CDS.1175 and ERR171258.contigs.RAST.CDS.1175
   MetaNetX MNXR82872

6. Formate-Tetrahydrofolate Ligase, EC 6.3.2.17
   ATP + Formate + 5,6,7,8-Tetrahydrofolate => 10-Formyltetrahydrofolate + ADP + phosphate  (cytosol)
   Genes: ERR171258.contigs.RAST.CDS.2314
   MetaNetX MNXR2319

7. Folylpolyglutamate Synthetase (10Fthf), EC 6.3.2.17
   10-Formyltetrahydrofolate + ATP + 4 L-glutamate => 10-formyltetrahydrofolate-[Glu](5) + ADP + 3 H2O + H+ + phosphate  (cytosol)
   Genes: ERR171258.contigs.RAST.CDS.1175 and ERR171258.contigs.RAST.CDS.1175
   MetaNetX MNXR81305

8. Methenyltetrahydrofolate Cyclohydrolase, EC 3.5.4.9
   H2O + 5,10-Methenyltetrahydrofolate <=> 10-Formyltetrahydrofolate + H+  (cytosol)
   Genes: ERR171258.contigs.RAST.CDS.2314 or (ERR171258.contigs.RAST.CDS.2315 and ERR171258.contigs.RAST.CDS.2315)
   Rhea 23703; KEGG R01655; MetaNetX MNXR101748

9. alkaline phosphatase (Dihydroneopterin), EC 3.1.3.1
   7,8-dihydroneopterin 3-triphosphate(4-) + 3 H2O => Dihydroneopterin + 2 H+ + 3 phosphate  (cytosol)
   Genes: ERR171258.contigs.RAST.CDS.2050
   MetaNetX MNXR603

10. Meso-diaminopimelate D-dehydrogenase, EC 1.4.1.16
   meso-2,6-Diaminoheptanedioate + H2O + NADP+ <=> H+ + L-2-Amino-6-oxopimelate + NADPH + Ammonium  (cytosol)
   Genes: ERR171258.contigs.RAST.CDS.484
   MetaNetX MNXR93769

11. 5-Formethyltetrahydrofolate Cyclo-Ligase, EC 6.3.3.2
   5-formyltetrahydrofolate(2-) + ATP => ADP + 5,10-Methenyltetrahydrofolate + phosphate  (cytosol)
   Genes: ERR171258.contigs.RAST.CDS.2340
   Rhea 10491; KEGG R02301; MetaNetX MNXR99668

12. Methylenetetrahydrofolate Dehydrogenase (NADP), EC 1.5.1.5
   5,10-Methylenetetrahydrofolate + NADP+ <=> 5,10-Methenyltetrahydrofolate + NADPH  (cytosol)
   Genes: ERR171258.contigs.RAST.CDS.2315 and ERR171258.contigs.RAST.CDS.2315
   Rhea 22815; KEGG R01220; MetaNetX MNXR101749

13. methylenetetrahydrofolate reductase NADPH2, EC 1.5.1.20
   5-Methyltetrahydrofolate + NADP+ <=> 2 H+ + 5,10-Methylenetetrahydrofolate + NADPH  (cytosol)
   Genes: ERR171258.contigs.RAST.CDS.1271
   MetaNetX MNXR3645

Subsystem: Folate metabolism